Arginine and proline metabolism in an organism or community that the file does not name
Subsystem of sergej_iAOP358 (behzadk/ParaGEM), a genome-scale metabolic model of an organism or community that the file does not name. It holds 9 reactions.
The model file names no subsystems; reactions are grouped by the subsystem or pathway that their identifiers have in BiGG, VMH, KEGG or MetaCyc, so a group may be only a fragment of its pathway.

reaction | equation | compartment | EC | gene rule | PMID
rxn00395: L-Arginine iminohydrolase | H2O + L-Arginine -> NH3 + Citrulline | cytosol | 3.5.3.6 | - | -
rxn01019: Carbamoyl-phosphate:L-ornithine carbamoyltransferase | Ornithine + Carbamoylphosphate <-> Phosphate + 2 H+ + Citrulline | cytosol | 2.1.3.3 | - | -
rxn00469: N2-Acetyl-L-ornithine amidohydrolase | H2O + N-Acetylornithine <-> Acetate + Ornithine | cytosol | 3.5.1.14, 3.5.1.16 | - | -
R_ORNCD: Ornithine cyclodeaminase | Ornithine -> H+ + NH3 + L-Proline | cytosol | 4.3.1.12 | - | -
rxn00931: L-Proline:NADP+ 5-oxidoreductase | NADP + L-Proline <-> NADPH + H+ + 1-Pyrroline-5-carboxylate | cytosol | 1.5.1.2 | - | -
rxn00192: Acetyl-CoA:L-glutamate N-acetyltransferase | Acetyl-CoA + L-Glutamate -> CoA + H+ + N-Acetyl-L-glutamate | cytosol | 2.3.1.1 | - | -
rxn01917: ATP:N-acetyl-L-glutamate 5-phosphotransferase | ATP + H+ + N-Acetyl-L-glutamate <-> ADP + n-acetylglutamyl-phosphate | cytosol | 2.7.2.8 | - | -
rxn02465: N-Acetyl-L-glutamate-5-semialdehyde:NADP+ 5-oxidoreductase | NADPH + n-acetylglutamyl-phosphate -> NADP + Phosphate + 2-Acetamido-5-oxopentanoate | cytosol | 1.2.1.38 | - | -
rxn02373: L-Glutamate-5-semialdehyde:NADP+ 5-oxidoreductase (phosphorylationg) | NADPH + L-Glutamyl 5-phosphate -> NADP + Phosphate + L-Glutamate5-semialdehyde | cytosol | 1.2.1.41 | - | -